One subsystem of TrH1_transposed_filled_constrained (YahyaFarooqi/AntiGEM), a genome-scale metabolic model of Bacillus subtilis subsp. subtilis str. 168: 11 reactions and 20 genes.
The model file names no subsystems; reactions are grouped by the subsystem or pathway that their identifiers have in BiGG, VMH, KEGG or MetaCyc, so a group may be only a fragment of its pathway.

1. 3  AMP transport inout via proton symport
   3 AMP [extracellular space] + H+ [extracellular space] -> 3 AMP [cytosol] + H+ [cytosol]
   MetaNetX MNXR94856 Closed in the default model.

2. L phenylalanine reversible transport via proton symport
   H+ [extracellular space] + L-Phenylalanine [extracellular space] -> H+ [cytosol] + L-Phenylalanine [cytosol]
   Rhea 28926, 28923; MetaNetX MNXR102635 Closed in the default model.

3. Calcium transport inout via proton antiporter
   Calcium [extracellular space] + H+ [cytosol] -> Calcium [cytosol] + H+ [extracellular space]
   Genes: chaA [BSU07920]
   MetaNetX MNXR96437

4. Citrate transport in via Mg complex
   Citrate [extracellular space] + H+ [extracellular space] + Magnesium [extracellular space] -> Citrate [cytosol] + H+ [cytosol] + Magnesium [cytosol]
   Genes: citM [BSU07610]
   MetaNetX MNXR96740

5. Ferric iron uptake, plasma membrane
   Iron (Fe3+) [extracellular space] -> Iron (Fe3+) [cytosol]
   Genes: efeU [BSU38280] and efeM [BSU38270] and efeB [BSU38260]
   Rhea 34973, 34972; MetaNetX MNXR99522

6. L glutamate transport via proton symport  reversible
   L-Glutamate [extracellular space] + H+ [extracellular space] -> L-Glutamate [cytosol] + H+ [cytosol]
   Genes: gltT [BSU10220] or gltP [BSU02340]
   MetaNetX MNXR100300

7. Potassium transport via uniport (facilitated diffusion)
   Potassium [extracellular space] -> Potassium [cytosol]
   Genes: kbfO [BSU31322]
   Rhea 29463, 29464; MetaNetX MNXR100950

8. Phosphate transport via ABC system, EC 3.6.3.27
   ATP [cytosol] + H2O [cytosol] + Phosphate [extracellular space] -> ADP [cytosol] + H+ [cytosol] + 2 Phosphate [cytosol]
   Genes: pstA [BSU24970] and pstBA [BSU24960] and pstBB [BSU24950] and pstC [BSU24980] and pstS [BSU24990]
   Rhea 24441, 24442; MetaNetX MNXR102870

9. Sulfate transport in via proton symport
   H+ [extracellular space] + Sulfate [extracellular space] -> H+ [cytosol] + Sulfate [cytosol]
   Genes: ybaR [BSU01580] or cysP [BSU15580] or yvdB [BSU34660]
   Rhea 28575, 28574; MetaNetX MNXR104466

10. L tryptophan reversible transport via proton symport
   H+ [extracellular space] + L-Tryptophan [extracellular space] -> H+ [cytosol] + L-Tryptophan [cytosol]
   Genes: trpP [BSU10010]
   Rhea 28882, 28881; MetaNetX MNXR104950

11. D-glucose transport via PEP:Pyr PTS
   D-Glucose [extracellular space] + Phosphoenolpyruvate [cytosol] -> D-Glucose 6-phosphate [cytosol] + Pyruvate [cytosol]
   Genes: ptsG [BSU13890] and ptsH [BSU13900] and ptsI [BSU13910]
   MetaNetX MNXR100237

Genes: chaA, citM, efeU, efeM, efeB, gltT, gltP, kbfO, pstA, pstBA, pstBB, pstC, pstS, ybaR, cysP, yvdB, trpP, ptsG, ptsH, ptsI

Subsystem: Transport